# Biosynthesis of amino acids - Staphylococcus saccharolyticus
KEGG pathway ssac01230
Organism: Staphylococcus saccharolyticus (Prokaryotes > Bacteria > Bacilli > Staphylococcus)
Projected from a reference pathway through KEGG orthologs, so not all of it need apply to this organism.
Class: Pathway map

This map presents a modular architecture of the biosynthesis pathways of twenty amino acids, which may be viewed as consisting of the core part and its extensions. The core part is the KEGG module for conversion of three-carbon compounds from glyceraldehyde-3P to pyruvate, together with the pathways around serine and glycine. This KEGG module is the most conserved one in the KEGG MODULE database and is found in almost all the completely sequenced genomes. The extensions are the pathways containing the reaction modules RM001, RM033, RM032, and RM002 for biosynthesis of branched-chain amino acids (left) and basic amino acids (bottom), and the pathways for biosynthesis of histidine and aromatic amino acids (top right). It is interesting to note that the so-called essential amino acids that cannot be synthesized in human and other organisms generally appear in these extensions. Furthermore, the bottom extension of basic amino acids appears to be most divergent containing multiple pathways for lysine biosynthesis and multiple gene sets for arginine biosynthesis.

Shikimate pathway, phosphoenolpyruvate + erythrose-4P => chorismate (module M00022, complete in this genome):
(1) Phosphoenolpyruvate + D-Erythrose 4-phosphate => 2-Dehydro-3-deoxy-D-arabino-heptonate 7-phosphate. Phosphoenolpyruvate + D-Erythrose 4-phosphate + H2O <=> 2-Dehydro-3-deoxy-D-arabino-heptonate 7-phosphate + Orthophosphate (R01826, EC 2.5.1.54). Catalysed by 3-deoxy-7-phosphoheptulonate synthase / chorismate mutase: I6I31_10645.
(2) 2-Dehydro-3-deoxy-D-arabino-heptonate 7-phosphate => 3-Dehydroquinate. 2-Dehydro-3-deoxy-D-arabino-heptonate 7-phosphate <=> 3-Dehydroquinate + Orthophosphate (R03083, EC 4.2.3.4). Catalysed by 3-dehydroquinate synthase: I6I31_09440.
(3) 3-Dehydroquinate => 3-Dehydroshikimate. 3-Dehydroquinate <=> 3-Dehydroshikimate + H2O (R03084, EC 4.2.1.10). Catalysed by 3-dehydroquinate dehydratase I: I6I31_06800.
(4) 3-Dehydroshikimate => Shikimate. Shikimate + NADP+ <=> 3-Dehydroshikimate + NADPH + H+ (R02413, EC 1.1.1.25). Catalysed by shikimate dehydrogenase: aroE (I6I31_10040).
(5) Shikimate => Shikimate 3-phosphate. ATP + Shikimate <=> ADP + Shikimate 3-phosphate (R02412, EC 2.7.1.71). Catalysed by shikimate kinase: I6I31_09765.
(6) Shikimate 3-phosphate => 5-O-(1-Carboxyvinyl)-3-phosphoshikimate. Phosphoenolpyruvate + Shikimate 3-phosphate <=> Orthophosphate + 5-O-(1-Carboxyvinyl)-3-phosphoshikimate (R03460, EC 2.5.1.19). Catalysed by 3-phosphoshikimate 1-carboxyvinyltransferase: aroA (I6I31_09435).
(7) 5-O-(1-Carboxyvinyl)-3-phosphoshikimate => Chorismate. 5-O-(1-Carboxyvinyl)-3-phosphoshikimate <=> Chorismate + Orthophosphate (R01714, EC 4.2.3.5). Catalysed by chorismate synthase: aroC (I6I31_09445).

Glycolysis, core module involving three-carbon compounds (module M00002, complete in this genome):
(1) Glycerone phosphate <=> D-Glyceraldehyde 3-phosphate. D-Glyceraldehyde 3-phosphate <=> Glycerone phosphate (R01015, EC 5.3.1.1). Catalysed by triosephosphate isomerase (TIM): I6I31_06640.
(2) D-Glyceraldehyde 3-phosphate <=> 3-Phospho-D-glyceroyl phosphate. D-Glyceraldehyde 3-phosphate + Orthophosphate + NAD+ <=> 3-Phospho-D-glyceroyl phosphate + NADH + H+ (R01061, EC 1.2.1.12, 1.2.1.59). Catalysed by glyceraldehyde 3-phosphate dehydrogenase (phosphorylating): gap (I6I31_06630); glyceraldehyde-3-phosphate dehydrogenase (NAD(P)+) (phosphorylating): gap (I6I31_10415). Alternatively: D-Glyceraldehyde 3-phosphate + Orthophosphate + NADP+ <=> 3-Phospho-D-glyceroyl phosphate + NADPH + H+ (R01063, EC 1.2.1.59). Catalysed by glyceraldehyde-3-phosphate dehydrogenase (NAD(P)+) (phosphorylating): gap.
(3) 3-Phospho-D-glyceroyl phosphate <=> 3-Phospho-D-glycerate. ATP + 3-Phospho-D-glycerate <=> ADP + 3-Phospho-D-glyceroyl phosphate (R01512, EC 2.7.2.3). Catalysed by phosphoglycerate kinase: I6I31_06635.
(4) 3-Phospho-D-glycerate <=> 2-Phospho-D-glycerate. 2-Phospho-D-glycerate <=> 3-Phospho-D-glycerate (R01518, EC 5.4.2.11, 5.4.2.12). Catalysed by 2,3-bisphosphoglycerate-dependent phosphoglycerate mutase: I6I31_02005; 2,3-bisphosphoglycerate-independent phosphoglycerate mutase: I6I31_06645.
(5) 2-Phospho-D-glycerate <=> Phosphoenolpyruvate. 2-Phospho-D-glycerate <=> Phosphoenolpyruvate + H2O (R00658, EC 4.2.1.11). Catalysed by enolase 1/2/3: eno (I6I31_06650).
(6) Phosphoenolpyruvate => Pyruvate. ATP + Pyruvate <=> ADP + Phosphoenolpyruvate (R00200, EC 2.7.1.40). Catalysed by pyruvate kinase: pyk (I6I31_10460).

Threonine biosynthesis, aspartate => homoserine => threonine (module M00018, complete in this genome):
(1) L-Aspartate => 4-Phospho-L-aspartate. ATP + L-Aspartate <=> ADP + 4-Phospho-L-aspartate (R00480, EC 2.7.2.4). Catalysed by aspartate kinase: I6I31_08745.
(2) 4-Phospho-L-aspartate => L-Aspartate 4-semialdehyde. L-Aspartate 4-semialdehyde + Orthophosphate + NADP+ <=> 4-Phospho-L-aspartate + NADPH + H+ (R02291, EC 1.2.1.11). Catalysed by aspartate-semialdehyde dehydrogenase: I6I31_09045.
(3) L-Aspartate 4-semialdehyde => L-Homoserine. L-Homoserine + NAD+ <=> L-Aspartate 4-semialdehyde + NADH + H+ (R01773, EC 1.1.1.3). Catalysed by homoserine dehydrogenase: I6I31_08750. Alternatively: L-Homoserine + NADP+ <=> L-Aspartate 4-semialdehyde + NADPH + H+ (R01775, EC 1.1.1.3). Catalysed by homoserine dehydrogenase: I6I31_08750.
(4) L-Homoserine => O-Phospho-L-homoserine. ATP + L-Homoserine <=> ADP + O-Phospho-L-homoserine (R01771, EC 2.7.1.39). Catalysed by homoserine kinase: I6I31_08760.
(5) O-Phospho-L-homoserine => L-Threonine. O-Phospho-L-homoserine + H2O <=> L-Threonine + Orthophosphate (R01466, EC 4.2.3.1). Catalysed by threonine synthase: I6I31_08755.

Pentose phosphate pathway, non-oxidative phase, fructose-6P => ribose-5P (module M00007, complete in this genome):
(1) D-Fructose 6-phosphate + D-Glyceraldehyde 3-phosphate <=> D-Erythrose 4-phosphate + D-Xylulose 5-phosphate (R01067, EC 2.2.1.1). Catalysed by transketolase: tkt (I6I31_08820).
(2) D-Erythrose 4-phosphate + D-Fructose 6-phosphate <=> Sedoheptulose 7-phosphate + D-Glyceraldehyde 3-phosphate. Sedoheptulose 7-phosphate + D-Glyceraldehyde 3-phosphate <=> D-Erythrose 4-phosphate + D-Fructose 6-phosphate (R08575, EC 2.2.1.2). Catalysed by transaldolase: I6I31_10870.
(3) Sedoheptulose 7-phosphate + D-Glyceraldehyde 3-phosphate <=> D-Ribose 5-phosphate + D-Xylulose 5-phosphate (R01641, EC 2.2.1.1). Catalysed by transketolase: tkt.
(4) D-Xylulose 5-phosphate <=> D-Ribulose 5-phosphate. D-Ribulose 5-phosphate <=> D-Xylulose 5-phosphate (R01529, EC 5.1.3.1). Catalysed by ribulose-phosphate 3-epimerase: I6I31_08215.
(5) D-Ribulose 5-phosphate <=> D-Ribose 5-phosphate. D-Ribose 5-phosphate <=> D-Ribulose 5-phosphate (R01056, EC 5.3.1.6). Catalysed by ribose 5-phosphate isomerase A: I6I31_01590.

Citrate cycle, first carbon oxidation, oxaloacetate => 2-oxoglutarate (module M00010, complete in this genome):
(1) Oxaloacetate + Acetyl-CoA => Citrate. Citrate + CoA <=> Acetyl-CoA + H2O + Oxaloacetate (R00351, EC 2.3.3.5). Catalysed by 2-methylcitrate synthase: I6I31_10450.
(2) Citrate => Isocitrate. Citrate <=> cis-Aconitate + H2O (R01325, EC 4.2.1.3). Catalysed by aconitate hydratase A / 2-methylisocitrate dehydratase: acnA (I6I31_08855). Then: Isocitrate <=> cis-Aconitate + H2O (R01900, EC 4.2.1.3). Catalysed by aconitate hydratase A / 2-methylisocitrate dehydratase: acnA. Alternatively: Citrate <=> Isocitrate (R01324, EC 4.2.1.3). Catalysed by aconitate hydratase A / 2-methylisocitrate dehydratase: acnA.
(3) Isocitrate => 2-Oxoglutarate. Isocitrate + NADP+ <=> Oxalosuccinate + NADPH + H+ (R01899, EC 1.1.1.42). Catalysed by isocitrate dehydrogenase: icd (I6I31_10445). Then: Oxalosuccinate <=> 2-Oxoglutarate + CO2 (R00268, EC 1.1.1.42). Catalysed by isocitrate dehydrogenase: icd. Alternatively: Isocitrate + NADP+ <=> 2-Oxoglutarate + CO2 + NADPH + H+ (R00267, EC 1.1.1.42). Catalysed by isocitrate dehydrogenase: icd.

Arginine biosynthesis, ornithine => arginine (module M00844, complete in this genome):
(1) Carbamoyl phosphate + L-Ornithine => L-Citrulline. Carbamoyl phosphate + L-Ornithine <=> Orthophosphate + L-Citrulline (R01398, EC 2.1.3.3). Catalysed by ornithine carbamoyltransferase: argF (I6I31_03155), argF (I6I31_03630).
(2) L-Citrulline + L-Aspartate => N-(L-Arginino)succinate. ATP + L-Citrulline + L-Aspartate <=> AMP + Diphosphate + N-(L-Arginino)succinate (R01954, EC 6.3.4.5). Catalysed by argininosuccinate synthase: I6I31_07110.
(3) N-(L-Arginino)succinate => L-Arginine + Fumarate. N-(L-Arginino)succinate <=> Fumarate + L-Arginine (R01086, EC 4.3.2.1). Catalysed by argininosuccinate lyase: argH (I6I31_07105).

Cysteine biosynthesis, serine => cysteine (module M00021, complete in this genome):
(1) L-Serine => O-Acetyl-L-serine. L-Serine + Acetyl-CoA <=> O-Acetyl-L-serine + CoA (R00586, EC 2.3.1.30). Catalysed by serine O-acetyltransferase: I6I31_03105, cysE (I6I31_05395).
(2) O-Acetyl-L-serine + Hydrogen sulfide => L-Cysteine. O-Acetyl-L-serine + Hydrogen sulfide <=> L-Cysteine + Acetate (R00897, EC 2.5.1.47). Catalysed by cysteine synthase: cysK (I6I31_05245).

Lysine biosynthesis, acetyl-DAP pathway, aspartate => lysine (module M00525, partly present):
(1) L-Aspartate => 4-Phospho-L-aspartate. Reaction R00480 (I6I31_08745), as in step 1 of module M00018.
(2) 4-Phospho-L-aspartate => L-Aspartate 4-semialdehyde. Reaction R02291 (I6I31_09045), as in step 2 of module M00018.
(3) L-Aspartate 4-semialdehyde => (2S,4S)-4-Hydroxy-2,3,4,5-tetrahydrodipicolinate. L-Aspartate 4-semialdehyde + Pyruvate <=> (2S,4S)-4-Hydroxy-2,3,4,5-tetrahydrodipicolinate + H2O (R10147, EC 4.3.3.7). Catalysed by 4-hydroxy-tetrahydrodipicolinate synthase: I6I31_09050.
(4) (2S,4S)-4-Hydroxy-2,3,4,5-tetrahydrodipicolinate => 2,3,4,5-Tetrahydrodipicolinate. 2,3,4,5-Tetrahydrodipicolinate + NAD+ + H2O <=> (2S,4S)-4-Hydroxy-2,3,4,5-tetrahydrodipicolinate + NADH + H+ (R04198, EC 1.17.1.8). Catalysed by 4-hydroxy-tetrahydrodipicolinate reductase: I6I31_09055. Alternatively: 2,3,4,5-Tetrahydrodipicolinate + NADP+ + H2O <=> (2S,4S)-4-Hydroxy-2,3,4,5-tetrahydrodipicolinate + NADPH + H+ (R04199, EC 1.17.1.8). Catalysed by 4-hydroxy-tetrahydrodipicolinate reductase: I6I31_09055.
(5) 2,3,4,5-Tetrahydrodipicolinate => N-Acetyl-L-2-amino-6-oxopimelate. 2,3,4,5-Tetrahydrodipicolinate + Acetyl-CoA + H2O <=> N-Acetyl-L-2-amino-6-oxopimelate + CoA (R04364, EC 2.3.1.89). Catalysed by tetrahydrodipicolinate N-acetyltransferase: dapD (I6I31_09060).
(6) N-Acetyl-L-2-amino-6-oxopimelate => N6-Acetyl-LL-2,6-diaminoheptanedioate. N6-Acetyl-LL-2,6-diaminoheptanedioate + 2-Oxoglutarate <=> N-Acetyl-L-2-amino-6-oxopimelate + L-Glutamate (R04467, EC 2.6.1.-). Catalysed by aminotransferase: I6I31_07455.
(7) N6-Acetyl-LL-2,6-diaminoheptanedioate => LL-2,6-Diaminoheptanedioate. Reaction R02733. No gene is listed for this step.
(8) LL-2,6-Diaminoheptanedioate => meso-2,6-Diaminoheptanedioate. Reaction R02735. No gene is listed for this step.
(9) meso-2,6-Diaminoheptanedioate => L-Lysine. meso-2,6-Diaminoheptanedioate <=> L-Lysine + CO2 (R00451, EC 4.1.1.20). Catalysed by diaminopimelate decarboxylase: lysA (I6I31_09075).

Formaldehyde assimilation, ribulose monophosphate pathway (module M00345, partly present):
(1) D-Ribulose 5-phosphate + Formaldehyde <=> D-arabino-Hex-3-ulose 6-phosphate (R05338, EC 4.1.2.43). Catalysed by 3-hexulose-6-phosphate synthase: hxlA (I6I31_05635).
(2) D-arabino-Hex-3-ulose 6-phosphate <=> D-Fructose 6-phosphate. Reaction R05339. No gene is listed for this step.
(3) D-Fructose 6-phosphate <=> D-Fructose 1,6-bisphosphate. ATP + D-Fructose 6-phosphate <=> ADP + D-Fructose 1,6-bisphosphate (R00756, EC 2.7.1.11). Catalysed by 6-phosphofructokinase 1: pfkA (I6I31_10465).
(4) D-Fructose 1,6-bisphosphate <=> D-Glyceraldehyde 3-phosphate. D-Fructose 1,6-bisphosphate <=> Glycerone phosphate + D-Glyceraldehyde 3-phosphate (R01068, EC 4.1.2.13). Catalysed by fructose-bisphosphate aldolase, class I: I6I31_02785; fructose-bisphosphate aldolase, class II: I6I31_00660.

Isoleucine biosynthesis, threonine => 2-oxobutanoate => isoleucine (module M00570, partly present):
(1) L-Threonine => 2-Oxobutanoate. L-Threonine <=> 2-Oxobutanoate + Ammonia (R00996, EC 4.3.1.19). Catalysed by threonine dehydratase: tdcB (I6I31_04385).
(2) 2-Oxobutanoate => (S)-2-Aceto-2-hydroxybutanoate. Pyruvate + 2-Oxobutanoate <=> (S)-2-Aceto-2-hydroxybutanoate + CO2 (R08648, EC 2.2.1.6). Catalysed by acetolactate synthase I/II/III large subunit: alsS (I6I31_02725); acetolactate synthase I/III small subunit: I6I31_00320.
(3) (S)-2-Aceto-2-hydroxybutanoate => (R)-3-Hydroxy-3-methyl-2-oxopentanoate. Reaction R05069. No gene is listed for this step.
(4) (R)-3-Hydroxy-3-methyl-2-oxopentanoate => (R)-2,3-Dihydroxy-3-methylpentanoate. Reaction R05068. No gene is listed for this step.
(5) (R)-2,3-Dihydroxy-3-methylpentanoate => (S)-3-Methyl-2-oxopentanoic acid. Reaction R05070. No gene is listed for this step.
(6) (S)-3-Methyl-2-oxopentanoic acid <=> L-Isoleucine. L-Isoleucine + 2-Oxoglutarate <=> (S)-3-Methyl-2-oxopentanoic acid + L-Glutamate (R02199, EC 2.6.1.42). Catalysed by branched-chain amino acid aminotransferase: I6I31_05530.

Cysteine biosynthesis, methionine => cysteine (module M00609, partly present):
(1) L-Methionine => S-Adenosyl-L-methionine. Orthophosphate + Diphosphate + S-Adenosyl-L-methionine <=> ATP + L-Methionine + H2O (R00177, EC 2.5.1.6). Catalysed by S-adenosylmethionine synthetase: I6I31_10900.
(2) S-Adenosyl-L-methionine => S-Adenosyl-L-homocysteine. Reaction R10404. No gene is listed for this step.
(3) S-Adenosyl-L-homocysteine => S-Ribosyl-L-homocysteine. S-Adenosyl-L-homocysteine + H2O <=> S-Ribosyl-L-homocysteine + Adenine (R00194, EC 3.2.2.9). Catalysed by adenosylhomocysteine nucleosidase: mtnN (I6I31_10055).
(4) S-Ribosyl-L-homocysteine => L-Homocysteine. S-Ribosyl-L-homocysteine <=> (S)-4,5-Dihydroxypentane-2,3-dione + L-Homocysteine (R01291, EC 4.4.1.21). Catalysed by S-ribosylhomocysteine lyase: I6I31_00705.
(5) L-Homocysteine => L-Cystathionine. Reaction R10305. No gene is listed for this step.
(6) L-Cystathionine => L-Cysteine. Reaction R01001. No gene is listed for this step.

Further reactions:
- Pyruvate => (S)-2-Acetolactate. (S)-2-Acetolactate + CO2 <=> 2 Pyruvate (R00226, EC 2.2.1.6). Catalysed by acetolactate synthase I/II/III large subunit: alsS; acetolactate synthase I/III small subunit: I6I31_00320.
- 3-Methyl-2-oxobutanoic acid <=> L-Valine. L-Valine + 2-Oxoglutarate <=> 3-Methyl-2-oxobutanoic acid + L-Glutamate (R01214, EC 2.6.1.42). Catalysed by branched-chain amino acid aminotransferase: I6I31_05530.
- N-Succinyl-LL-2,6-diaminoheptanedioate => LL-2,6-Diaminoheptanedioate. N-Succinyl-LL-2,6-diaminoheptanedioate + H2O <=> Succinate + LL-2,6-Diaminoheptanedioate (R02734, EC 3.5.1.18). Catalysed by succinyl-diaminopimelate desuccinylase: pepV (I6I31_10715).
- L-Homoserine => O-Succinyl-L-homoserine. Succinyl-CoA + L-Homoserine <=> CoA + O-Succinyl-L-homoserine (R01777, EC 2.3.1.46). Catalysed by homoserine O-acetyltransferase/O-succinyltransferase: I6I31_04285.
- L-Glutamate => N-Acetyl-L-glutamate. Acetyl-CoA + L-Glutamate <=> CoA + N-Acetyl-L-glutamate (R00259, EC 2.3.1.1). Catalysed by glutamate N-acetyltransferase / amino-acid N-acetyltransferase: argJ (I6I31_09710).
- N-Acetylornithine => L-Ornithine. N-Acetylornithine + L-Glutamate <=> L-Ornithine + N-Acetyl-L-glutamate (R02282, EC 2.3.1.35). Catalysed by glutamate N-acetyltransferase / amino-acid N-acetyltransferase: argJ.
- (R)-2-Methylmalate => 2-Methylmaleate. (R)-2-Methylmalate <=> 2-Methylmaleate + H2O (R03896, EC 4.2.1.35). Catalysed by 3-isopropylmalate/(R)-2-methylmalate dehydratase small subunit: leuD (I6I31_00345).
- 2-Methylmaleate => D-erythro-3-Methylmalate. 2-Methylmaleate + H2O <=> D-erythro-3-Methylmalate (R03898, EC 4.2.1.35). Catalysed by 3-isopropylmalate/(R)-2-methylmalate dehydratase small subunit: leuD.
- Chorismate <=> Prephenate (R01715, EC 5.4.99.5). Catalysed by 3-deoxy-7-phosphoheptulonate synthase / chorismate mutase: I6I31_10645.
- Prephenate => Phenylpyruvate. Prephenate <=> Phenylpyruvate + H2O + CO2 (R01373, EC 4.2.1.51). Catalysed by prephenate dehydratase: I6I31_00055.
- L-Arogenate => L-Phenylalanine. L-Arogenate <=> L-Phenylalanine + H2O + CO2 (R00691, EC 4.2.1.51). Catalysed by prephenate dehydratase: I6I31_00055.
- D-Ribose 5-phosphate => 5-Phospho-alpha-D-ribose 1-diphosphate. ATP + D-Ribose 5-phosphate <=> AMP + 5-Phospho-alpha-D-ribose 1-diphosphate (R01049, EC 2.7.6.1). Catalysed by ribose-phosphate pyrophosphokinase: I6I31_05180.
- 5-(5-Phospho-D-ribosylaminoformimino)-1-(5-phosphoribosyl)-imidazole-4-carboxamide <=> N-(5'-Phospho-D-1'-ribulosylformimino)-5-amino-1-(5''-phospho-D-ribosyl)-4-imidazolecarboxamide (R04640, EC 5.3.1.16). Catalysed by phosphoribosylformimino-5-aminoimidazole carboxamide ribotide isomerase: I6I31_03395.
- D-erythro-1-(Imidazol-4-yl)glycerol 3-phosphate => 3-(Imidazol-4-yl)-2-oxopropyl phosphate. D-erythro-1-(Imidazol-4-yl)glycerol 3-phosphate <=> 3-(Imidazol-4-yl)-2-oxopropyl phosphate + H2O (R03457, EC 4.2.1.19). Catalysed by imidazoleglycerol-phosphate dehydratase: hisB (I6I31_03405).
- Pyruvate => Oxaloacetate. ATP + Pyruvate + HCO3- <=> ADP + Orthophosphate + Oxaloacetate (R00344, EC 6.4.1.1). Catalysed by pyruvate carboxylase: I6I31_07795.
- alpha-Isopropylmalate => (2R,3S)-3-Isopropylmalate. (2R,3S)-3-Isopropylmalate <=> alpha-Isopropylmalate (R10170, EC 4.2.1.33). Catalysed by 3-isopropylmalate/(R)-2-methylmalate dehydratase small subunit: leuD.
- L-Glutamate => L-Glutamine. ATP + L-Glutamate + Ammonia <=> ADP + Orthophosphate + L-Glutamine (R00253, EC 6.3.1.2). Catalysed by glutamine synthetase: glnA (I6I31_08655).
- Glycine <=> L-Serine. 5,10-Methylenetetrahydrofolate + Glycine + H2O <=> Tetrahydrofolate + L-Serine (R00945, EC 2.1.2.1). Catalysed by glycine hydroxymethyltransferase: I6I31_00600.
- L-Serine => Pyruvate. L-Serine <=> Pyruvate + Ammonia (R00220, EC 4.3.1.17, 4.3.1.19). Catalysed by L-serine dehydratase: sdaAA (I6I31_02390), sdaAB (I6I31_02395); threonine dehydratase: tdcB.
- O-Phospho-L-serine => L-Cysteine. O-Phospho-L-serine + Hydrogen sulfide <=> L-Cysteine + Orthophosphate (R07274, EC 2.5.1.47). Catalysed by cysteine synthase: cysK.
- L-Leucine <=> 4-Methyl-2-oxopentanoate. L-Leucine + 2-Oxoglutarate <=> 4-Methyl-2-oxopentanoate + L-Glutamate (R01090, EC 2.6.1.42). Catalysed by branched-chain amino acid aminotransferase: I6I31_05530.

Modules complete in this genome:
- Cysteine biosynthesis, serine => cysteine (M00021)
- Shikimate pathway, phosphoenolpyruvate + erythrose-4P => chorismate (M00022)
- Citrate cycle, first carbon oxidation, oxaloacetate => 2-oxoglutarate (M00010)
- Glycolysis, core module involving three-carbon compounds (M00002)
- PRPP biosynthesis, ribose-5P => PRPP (M00005)
- Pentose phosphate pathway, non-oxidative phase, fructose-6P => ribose-5P (M00007)
- Threonine biosynthesis, aspartate => homoserine => threonine (M00018)
- Arginine biosynthesis, ornithine => arginine (M00844)
